Biosynthesis of secondary metabolites - Chlamydia felis Fe/C-56
KEGG pathway cfe01110
Organism: Chlamydia felis Fe/C-56 (Prokaryotes > Bacteria > Chlamydiota > Chlamydia)
The steps and any description are KEGG's general ones. This genome's genes are matched to them by orthology.
Class: Pathway map

Heme biosynthesis, plants and bacteria, glutamate => heme (module M00121, complete in this genome):
(1) L-Glutamate <=> L-Glutamyl-tRNA(Glu). tRNA(Glu) + L-Glutamate + ATP <=> L-Glutamyl-tRNA(Glu) + Diphosphate + AMP (R05578, EC 6.1.1.17). Catalysed by glutamyl-tRNA synthetase: gltX (CF0824).
(2) L-Glutamyl-tRNA(Glu) <=> (S)-4-Amino-5-oxopentanoate. L-Glutamyl-tRNA(Glu) + NADPH + H+ <=> (S)-4-Amino-5-oxopentanoate + tRNA(Glu) + NADP+ (R04109, EC 1.2.1.70). Catalysed by glutamyl-tRNA reductase: hemA (CF0977).
(3) (S)-4-Amino-5-oxopentanoate <=> 5-Aminolevulinate. 5-Aminolevulinate <=> (S)-4-Amino-5-oxopentanoate (R02272, EC 5.4.3.8). Catalysed by glutamate-1-semialdehyde 2,1-aminomutase: gsa (CF0374).
(4) 5-Aminolevulinate <=> Porphobilinogen. 2 5-Aminolevulinate <=> Porphobilinogen + 2 H2O (R00036, EC 4.2.1.24). Catalysed by porphobilinogen synthase: hemB (CF1005).
(5) Porphobilinogen <=> Hydroxymethylbilane. 4 Porphobilinogen + H2O <=> Hydroxymethylbilane + 4 Ammonia (R00084, EC 2.5.1.61). Catalysed by hydroxymethylbilane synthase: hemC (CF0666).
(6) Hydroxymethylbilane <=> Uroporphyrinogen III. Hydroxymethylbilane <=> Uroporphyrinogen III + H2O (R03165, EC 4.2.1.75). Catalysed by uroporphyrinogen-III synthase: CF0783 (BAE81555.1).
(7) Uroporphyrinogen III <=> Coproporphyrinogen III. Uroporphyrinogen III <=> Coproporphyrinogen III + 4 CO2 (R03197, EC 4.1.1.37). Catalysed by uroporphyrinogen decarboxylase: hemE (CF0138).
(8) Coproporphyrinogen III <=> Protoporphyrinogen IX. Coproporphyrinogen III + 2 S-Adenosyl-L-methionine <=> Protoporphyrinogen IX + 2 CO2 + 2 L-Methionine + 2 5'-Deoxyadenosine (R06895, EC 1.3.98.3). Catalysed by oxygen-independent coproporphyrinogen III oxidase: hemN1 (CF0137).
(9) Protoporphyrinogen IX <=> Protoporphyrin. Protoporphyrinogen IX + 3 Oxygen <=> Protoporphyrin + 3 Hydrogen peroxide (R03222, EC 1.3.3.4). Catalysed by protoporphyrinogen/coproporphyrinogen III oxidase: hemY (CF0136).
(10) Protoporphyrin <=> Heme. Protoporphyrin + Fe2+ <=> Heme + 2 H+ (R00310, EC 4.98.1.1). Catalysed by protoporphyrin/coproporphyrin ferrochelatase: hemZ (CF0869).

Shikimate pathway, phosphoenolpyruvate + erythrose-4P => chorismate (module M00022, complete in this genome):
(1) Phosphoenolpyruvate + D-Erythrose 4-phosphate <=> 2-Dehydro-3-deoxy-D-arabino-heptonate 7-phosphate. Phosphoenolpyruvate + D-Erythrose 4-phosphate + H2O <=> 2-Dehydro-3-deoxy-D-arabino-heptonate 7-phosphate + Orthophosphate (R01826, EC 2.5.1.54). Catalysed by 3-deoxy-7-phosphoheptulonate synthase: aroG1 (CF0748).
(2) 2-Dehydro-3-deoxy-D-arabino-heptonate 7-phosphate <=> 3-Dehydroquinate. 2-Dehydro-3-deoxy-D-arabino-heptonate 7-phosphate <=> 3-Dehydroquinate + Orthophosphate (R03083, EC 4.2.3.4). Catalysed by 3-dehydroquinate synthase: aroB (CF0290).
(3) 3-Dehydroquinate <=> 3-Dehydroshikimate. 3-Dehydroquinate <=> 3-Dehydroshikimate + H2O (R03084, EC 4.2.1.10). Catalysed by 3-dehydroquinate dehydratase / shikimate dehydrogenase: aroE (CF0289).
(4) 3-Dehydroshikimate <=> Shikimate. Shikimate + NADP+ <=> 3-Dehydroshikimate + NADPH + H+ (R02413, EC 1.1.1.25). Catalysed by 3-dehydroquinate dehydratase / shikimate dehydrogenase: aroE.
(5) Shikimate <=> Shikimate 3-phosphate. ATP + Shikimate <=> ADP + Shikimate 3-phosphate (R02412, EC 2.7.1.71). Catalysed by shikimate kinase: aroK (CF0292).
(6) Shikimate 3-phosphate <=> 5-O-(1-Carboxyvinyl)-3-phosphoshikimate. Phosphoenolpyruvate + Shikimate 3-phosphate <=> Orthophosphate + 5-O-(1-Carboxyvinyl)-3-phosphoshikimate (R03460, EC 2.5.1.19). Catalysed by 3-phosphoshikimate 1-carboxyvinyltransferase: aroA (CF0293).
(7) 5-O-(1-Carboxyvinyl)-3-phosphoshikimate <=> Chorismate. 5-O-(1-Carboxyvinyl)-3-phosphoshikimate <=> Chorismate + Orthophosphate (R01714, EC 4.2.3.5). Catalysed by chorismate synthase: aroC (CF0291).

Riboflavin biosynthesis, plants and bacteria, GTP => riboflavin/FMN/FAD (module M00125, partly present):
(1) GTP <=> 2,5-Diamino-6-(5-phospho-D-ribosylamino)pyrimidin-4(3H)-one. GTP + 4 H2O <=> Formate + 2,5-Diamino-6-(5-phospho-D-ribosylamino)pyrimidin-4(3H)-one + 2 Orthophosphate (R00425, EC 3.5.4.25). Catalysed by 3,4-dihydroxy 2-butanone 4-phosphate synthase / GTP cyclohydrolase II: ribA (CF0119).
(2) 2,5-Diamino-6-(5-phospho-D-ribosylamino)pyrimidin-4(3H)-one <=> 5-Amino-6-(5'-phosphoribosylamino)uracil. 2,5-Diamino-6-(5-phospho-D-ribosylamino)pyrimidin-4(3H)-one + H2O <=> 5-Amino-6-(5'-phosphoribosylamino)uracil + Ammonia (R03459, EC 3.5.4.26). Catalysed by diaminohydroxyphosphoribosylaminopyrimidine deaminase / 5-amino-6-(5-phosphoribosylamino)uracil reductase: ribD (CF0118).
(3) 5-Amino-6-(5'-phosphoribosylamino)uracil <=> 5-Amino-6-(5'-phospho-D-ribitylamino)uracil. 5-Amino-6-(5'-phospho-D-ribitylamino)uracil + NADP+ <=> 5-Amino-6-(5'-phosphoribosylamino)uracil + NADPH + H+ (R03458, EC 1.1.1.193). Catalysed by diaminohydroxyphosphoribosylaminopyrimidine deaminase / 5-amino-6-(5-phosphoribosylamino)uracil reductase: ribD.
(4) 5-Amino-6-(5'-phospho-D-ribitylamino)uracil <=> 5-Amino-6-(1-D-ribitylamino)uracil. Reaction R07280. No gene is listed for this step.
(5) New starting compound: D-Ribulose 5-phosphate <=> L-3,4-Dihydroxybutan-2-one 4-phosphate. D-Ribulose 5-phosphate <=> L-3,4-Dihydroxybutan-2-one 4-phosphate + Formate (R07281, EC 4.1.99.12). Catalysed by 3,4-dihydroxy 2-butanone 4-phosphate synthase / GTP cyclohydrolase II: ribA.
(6) 5-Amino-6-(1-D-ribitylamino)uracil + L-3,4-Dihydroxybutan-2-one 4-phosphate <=> 6,7-Dimethyl-8-(D-ribityl)lumazine. 5-Amino-6-(1-D-ribitylamino)uracil + L-3,4-Dihydroxybutan-2-one 4-phosphate <=> 6,7-Dimethyl-8-(D-ribityl)lumazine + 2 H2O + Orthophosphate (R04457, EC 2.5.1.78). Catalysed by 6,7-dimethyl-8-ribityllumazine synthase: ribE (CF0120).
(7) 6,7-Dimethyl-8-(D-ribityl)lumazine <=> Riboflavin. 2 6,7-Dimethyl-8-(D-ribityl)lumazine <=> Riboflavin + 5-Amino-6-(1-D-ribitylamino)uracil (R00066, EC 2.5.1.9). Catalysed by riboflavin synthase: ribC (CF0794).
(8) Riboflavin <=> FMN. ATP + Riboflavin <=> ADP + FMN (R00549, EC 2.7.1.26). Catalysed by riboflavin kinase / FMN adenylyltransferase: ribF (CF0545).
(9) FMN <=> FAD. ATP + FMN <=> Diphosphate + FAD (R00161, EC 2.7.7.2). Catalysed by riboflavin kinase / FMN adenylyltransferase: ribF.

C5 isoprenoid biosynthesis, non-mevalonate pathway (module M00096, partly present):
(1) D-Glyceraldehyde 3-phosphate + Pyruvate <=> 1-Deoxy-D-xylulose 5-phosphate. Pyruvate + D-Glyceraldehyde 3-phosphate <=> 1-Deoxy-D-xylulose 5-phosphate + CO2 (R05636, EC 2.2.1.7). Catalysed by 1-deoxy-D-xylulose-5-phosphate synthase: dxs (CF0699).
(2) 1-Deoxy-D-xylulose 5-phosphate <=> 2-C-Methyl-D-erythritol 4-phosphate. 2-C-Methyl-D-erythritol 4-phosphate + NADP+ <=> 1-Deoxy-D-xylulose 5-phosphate + NADPH + H+ (R05688, EC 1.1.1.267). Catalysed by 1-deoxy-D-xylulose-5-phosphate reductoisomerase: yaeM (CF0566).
(3) 2-C-Methyl-D-erythritol 4-phosphate <=> 4-(Cytidine 5'-diphospho)-2-C-methyl-D-erythritol. 2-C-Methyl-D-erythritol 4-phosphate + CTP <=> 4-(Cytidine 5'-diphospho)-2-C-methyl-D-erythritol + Diphosphate (R05633, EC 2.7.7.60). Catalysed by 2-C-methyl-D-erythritol 4-phosphate cytidylyltransferase: yacM (CF0845).
(4) 4-(Cytidine 5'-diphospho)-2-C-methyl-D-erythritol <=> 2-Phospho-4-(cytidine 5'-diphospho)-2-C-methyl-D-erythritol. 4-(Cytidine 5'-diphospho)-2-C-methyl-D-erythritol + ATP <=> 2-Phospho-4-(cytidine 5'-diphospho)-2-C-methyl-D-erythritol + ADP (R05634, EC 2.7.1.148). Catalysed by 4-diphosphocytidyl-2-C-methyl-D-erythritol kinase: ispE (CF0199).
(5) 2-Phospho-4-(cytidine 5'-diphospho)-2-C-methyl-D-erythritol <=> 2-C-Methyl-D-erythritol 2,4-cyclodiphosphate. 2-Phospho-4-(cytidine 5'-diphospho)-2-C-methyl-D-erythritol <=> 2-C-Methyl-D-erythritol 2,4-cyclodiphosphate + CMP (R05637, EC 4.6.1.12). Catalysed by 2-C-methyl-D-erythritol 2,4-cyclodiphosphate synthase: ispF (CF0812).
(6) 2-C-Methyl-D-erythritol 2,4-cyclodiphosphate <=> 1-Hydroxy-2-methyl-2-butenyl 4-diphosphate. 2-C-Methyl-D-erythritol 2,4-cyclodiphosphate + 2 Reduced ferredoxin <=> 1-Hydroxy-2-methyl-2-butenyl 4-diphosphate + H2O + 2 Oxidized ferredoxin (R08689, EC 1.17.7.1). Catalysed by (E)-4-hydroxy-3-methylbut-2-enyl-diphosphate synthase: gcpE (CF0584). Alternatively: 1-Hydroxy-2-methyl-2-butenyl 4-diphosphate + H2O + Oxidized flavodoxin <=> 2-C-Methyl-D-erythritol 2,4-cyclodiphosphate + Reduced flavodoxin (R10859, EC 1.17.7.3). Catalysed by (E)-4-hydroxy-3-methylbut-2-enyl-diphosphate synthase: gcpE.
(7) 1-Hydroxy-2-methyl-2-butenyl 4-diphosphate <=> Isopentenyl diphosphate. 1-Hydroxy-2-methyl-2-butenyl 4-diphosphate + 2 Reduced ferredoxin + 2 H+ <=> Isopentenyl diphosphate + 2 Oxidized ferredoxin + H2O (R05884, EC 1.17.7.4). Catalysed by 4-hydroxy-3-methylbut-2-en-1-yl diphosphate reductase: lytB (CF0272).
(8) Isopentenyl diphosphate <=> Dimethylallyl diphosphate. Reaction R01123. No gene is listed for this step.

Lysine biosynthesis, DAP aminotransferase pathway, aspartate => lysine (module M00527, partly present):
(1) L-Aspartate <=> 4-Phospho-L-aspartate. ATP + L-Aspartate <=> ADP + 4-Phospho-L-aspartate (R00480, EC 2.7.2.4). Catalysed by aspartate kinase: lysC (CF0305).
(2) 4-Phospho-L-aspartate <=> L-Aspartate 4-semialdehyde. L-Aspartate 4-semialdehyde + Orthophosphate + NADP+ <=> 4-Phospho-L-aspartate + NADPH + H+ (R02291, EC 1.2.1.11). Catalysed by aspartate-semialdehyde dehydrogenase: asd (CF0304).
(3) L-Aspartate 4-semialdehyde <=> (2S,4S)-4-Hydroxy-2,3,4,5-tetrahydrodipicolinate. L-Aspartate 4-semialdehyde + Pyruvate <=> (2S,4S)-4-Hydroxy-2,3,4,5-tetrahydrodipicolinate + H2O (R10147, EC 4.3.3.7). Catalysed by 4-hydroxy-tetrahydrodipicolinate synthase: dapA (CF0306).
(4) (2S,4S)-4-Hydroxy-2,3,4,5-tetrahydrodipicolinate <=> 2,3,4,5-Tetrahydrodipicolinate. 2,3,4,5-Tetrahydrodipicolinate + NAD+ + H2O <=> (2S,4S)-4-Hydroxy-2,3,4,5-tetrahydrodipicolinate + NADH + H+ (R04198, EC 1.17.1.8). Catalysed by 4-hydroxy-tetrahydrodipicolinate reductase: dapB (CF0303). Alternatively: 2,3,4,5-Tetrahydrodipicolinate + NADP+ + H2O <=> (2S,4S)-4-Hydroxy-2,3,4,5-tetrahydrodipicolinate + NADPH + H+ (R04199, EC 1.17.1.8). Catalysed by 4-hydroxy-tetrahydrodipicolinate reductase: dapB.
(5) 2,3,4,5-Tetrahydrodipicolinate <=> LL-2,6-Diaminoheptanedioate. LL-2,6-Diaminoheptanedioate + 2-Oxoglutarate <=> 2,3,4,5-Tetrahydrodipicolinate + L-Glutamate + H2O (R07613, EC 2.6.1.83). Catalysed by LL-diaminopimelate aminotransferase: aspC (CF0757).
(6) LL-2,6-Diaminoheptanedioate <=> meso-2,6-Diaminoheptanedioate (R02735, EC 5.1.1.7). Catalysed by diaminopimelate epimerase: dapF (CF0780).
(7) meso-2,6-Diaminoheptanedioate <=> L-Lysine. Reaction R00451. No gene is listed for this step.

Trehalose biosynthesis, D-glucose-1P => trehalose (module M00565, partly present):
(1) D-Glucose 1-phosphate <=> ADP-glucose. ATP + D-Glucose 1-phosphate <=> Diphosphate + ADP-glucose (R00948, EC 2.7.7.27). Catalysed by glucose-1-phosphate adenylyltransferase: glgC (CF0873).
(2) ADP-glucose <=> Amylose. ADP-glucose + Amylose <=> ADP + Amylose (R02421, EC 2.4.1.21). Catalysed by starch synthase: glgA (CF0193).
(3) Amylose <=> Starch (R02110, EC 2.4.1.18). Catalysed by 1,4-alpha-glucan branching enzyme: glgB (CF0740).
(4) Starch <=> Maltodextrin. Starch + n H2O <=> (n+1) Maltodextrin (R11261, EC 3.2.1.68). Catalysed by isoamylase: glgX (CF0600).
(5) Maltodextrin <=> 1-alpha-D-[(1->4)-alpha-D-Glucosyl](n-1)-alpha-D-glucopyranoside. Reaction R01824. No gene is listed for this step.
(6) 1-alpha-D-[(1->4)-alpha-D-Glucosyl](n-1)-alpha-D-glucopyranoside <=> alpha,alpha-Trehalose. Reaction R11256. No gene is listed for this step.

C10-C20 isoprenoid biosynthesis, bacteria (module M00364, partly present):
(1) Dimethylallyl diphosphate + Isopentenyl diphosphate <=> Geranyl diphosphate. Dimethylallyl diphosphate + Isopentenyl diphosphate <=> Diphosphate + Geranyl diphosphate (R01658, EC 2.5.1.1). Catalysed by geranylgeranyl diphosphate synthase, type II: ispA (CF0003).
(2) Geranyl diphosphate + Isopentenyl diphosphate <=> trans,trans-Farnesyl diphosphate. Geranyl diphosphate + Isopentenyl diphosphate <=> Diphosphate + trans,trans-Farnesyl diphosphate (R02003, EC 2.5.1.10). Catalysed by geranylgeranyl diphosphate synthase, type II: ispA.
(3) trans,trans-Farnesyl diphosphate + Isopentenyl diphosphate <=> Geranylgeranyl diphosphate. trans,trans-Farnesyl diphosphate + Isopentenyl diphosphate <=> Diphosphate + Geranylgeranyl diphosphate (R02061, EC 2.5.1.29). Catalysed by geranylgeranyl diphosphate synthase, type II: ispA.

Further reactions:
- trans-Anhydromevalonate 5-phosphate <=> Isopentenyl phosphate. trans-Anhydromevalonate 5-phosphate <=> Isopentenyl phosphate + CO2 (R12895, EC 4.1.1.126). Catalysed by flavin prenyltransferase: ubiD (CF0490).
- Glycine <=> L-Serine. 5,10-Methylenetetrahydrofolate + Glycine + H2O <=> Tetrahydrofolate + L-Serine (R00945, EC 2.1.2.1). Catalysed by glycine hydroxymethyltransferase: glyA (CF0782).
- Glycine <=> Ammonia. Glycine + Tetrahydrofolate + NAD+ <=> 5,10-Methylenetetrahydrofolate + Ammonia + CO2 + NADH + H+ (R01221, EC 1.4.1.27). Catalysed by dihydrolipoyl dehydrogenase: lpdA (CF0081); glycine cleavage system H protein: gcsH (CF0648).
- Demethylmenaquinol <=> Menaquinol. Demethylmenaquinol + S-Adenosyl-L-methionine <=> Menaquinol + S-Adenosyl-L-homocysteine (R09736, EC 2.1.1.163). Catalysed by demethylmenaquinone methyltransferase / 2-methoxy-6-polyprenyl-1,4-benzoquinol methylase: rrm9 (CF0778).
- 4-Hydroxybenzoate + all-trans-Polyprenyl diphosphate <=> 4-Hydroxy-3-polyprenylbenzoate. all-trans-Polyprenyl diphosphate + 4-Hydroxybenzoate <=> 4-Hydroxy-3-polyprenylbenzoate + Diphosphate (R05000, EC 2.5.1.39). Catalysed by 4-hydroxybenzoate polyprenyltransferase: ubiA (CF0491).
- 4-Hydroxy-3-polyprenylbenzoate <=> 2-Polyprenylphenol. 2-Polyprenylphenol + CO2 <=> 4-Hydroxy-3-polyprenylbenzoate (R04985, EC 4.1.1.98). Catalysed by flavin prenyltransferase: ubiD.
- 2-Methoxy-6-all-trans-polyprenyl-1,4-benzoquinol <=> 5-Methoxy-2-methyl-3-(all-trans-polyprenyl)benzene-1,4-diol. S-Adenosyl-L-methionine + 2-Methoxy-6-all-trans-polyprenyl-1,4-benzoquinol <=> S-Adenosyl-L-homocysteine + 5-Methoxy-2-methyl-3-(all-trans-polyprenyl)benzene-1,4-diol (R09737, EC 2.1.1.201). Catalysed by demethylmenaquinone methyltransferase / 2-methoxy-6-polyprenyl-1,4-benzoquinol methylase: rrm9.
- D-Mannose 6-phosphate <=> D-Mannose 1-phosphate (R01818, EC 5.4.2.8). Catalysed by phosphomannomutase: mrsA2 (CF0662).
- Anthraniloyl-CoA <=> 2-Methylquinolin-4-ol. Anthraniloyl-CoA + 2 Malonyl-CoA <=> 2-Methylquinolin-4-ol + 3 CO2 + 3 CoA (R12049, EC 2.3.1.-). Catalysed by acyl carrier protein: acpP (CF0520).
- Indoleglycerol phosphate <=> Indole. Indoleglycerol phosphate <=> Indole + D-Glyceraldehyde 3-phosphate (R02340, EC 4.2.1.20). Catalysed by tryptophan synthase alpha chain: trpA (CF0435); tryptophan synthase beta chain: trpB1 (CF0436).
- (S)-Malate <=> Oxaloacetate. (S)-Malate + NAD+ <=> Oxaloacetate + NADH + H+ (R00342, EC 1.1.1.37). Catalysed by malate dehydrogenase: mdhC (CF0282).
- Anthranilate <=> N-(5-Phospho-D-ribosyl)anthranilate. N-(5-Phospho-D-ribosyl)anthranilate + Diphosphate <=> Anthranilate + 5-Phospho-alpha-D-ribose 1-diphosphate (R01073, EC 2.4.2.18). Catalysed by anthranilate phosphoribosyltransferase: trpD (CF0439).
- 1-(2-Carboxyphenylamino)-1-deoxy-D-ribulose 5-phosphate <=> Indoleglycerol phosphate. 1-(2-Carboxyphenylamino)-1-deoxy-D-ribulose 5-phosphate <=> Indoleglycerol phosphate + CO2 + H2O (R03508, EC 4.1.1.48). Catalysed by indole-3-glycerol phosphate synthase: trpC (CF0438).
- Indoleglycerol phosphate <=> L-Tryptophan. L-Serine + Indoleglycerol phosphate <=> L-Tryptophan + D-Glyceraldehyde 3-phosphate + H2O (R02722, EC 4.2.1.20). Catalysed by tryptophan synthase alpha chain: trpA; tryptophan synthase beta chain: trpB1.
- Phenylpyruvate <=> L-Phenylalanine. L-Phenylalanine + 2-Oxoglutarate <=> Phenylpyruvate + L-Glutamate (R00694, EC 2.6.1.1). Catalysed by aspartate aminotransferase: tyrB (CF1001).
- trans,trans-Farnesyl diphosphate <=> di-trans,poly-cis-Undecaprenyl diphosphate. trans,trans-Farnesyl diphosphate + 8 Isopentenyl diphosphate <=> di-trans,poly-cis-Undecaprenyl diphosphate + 8 Diphosphate (R06447, EC 2.5.1.31). Catalysed by undecaprenyl diphosphate synthase: yaeS (CF0831).
- Acyl-carrier protein + Malonyl-CoA <=> Malonyl-[acyl-carrier protein]. Malonyl-CoA + Acyl-carrier protein <=> CoA + Malonyl-[acyl-carrier protein] (R01626, EC 2.3.1.39). Catalysed by [acyl-carrier-protein] S-malonyltransferase: fabD (CF0522).
- Acetyl-CoA <=> Malonyl-CoA. ATP + Acetyl-CoA + HCO3- <=> ADP + Orthophosphate + Malonyl-CoA (R00742, EC 6.4.1.2). Catalysed by acetyl-CoA carboxylase, biotin carboxylase subunit: accC (CF0454); acetyl-CoA carboxylase carboxyl transferase subunit alpha: accA (CF0628); acetyl-CoA carboxylase carboxyl transferase subunit beta: accD (CF0660); acetyl-CoA carboxylase biotin carboxyl carrier protein: accB (CF0455).
- Malonyl-CoA <=> Dodecanoyl-[acyl-carrier protein]. Malonyl-CoA + Acetyl-CoA <=> Dodecanoyl-[acyl-carrier protein] (R11671). Catalysed by 3-oxoacyl-[acyl-carrier protein] reductase: fabG2 (CF0299), fabG1 (CF0521); enoyl-[acyl-carrier protein] reductase I: fabI (CF0620); [acyl-carrier-protein] S-malonyltransferase: fabD.
- L-Aspartate <=> Oxaloacetate. L-Aspartate + 2-Oxoglutarate <=> Oxaloacetate + L-Glutamate (R00355, EC 2.6.1.1). Catalysed by aspartate aminotransferase: tyrB.
- Pyruvate <=> Phosphoenolpyruvate. ATP + Pyruvate <=> ADP + Phosphoenolpyruvate (R00200, EC 2.7.1.40). Catalysed by pyruvate kinase: pyk (CF0336).
- Pyruvate <=> Acetyl-CoA. Pyruvate + CoA + NAD+ <=> Acetyl-CoA + CO2 + NADH + H+ (R00209, EC 1.2.1.104). Catalysed by pyruvate dehydrogenase E1 component subunit alpha: pdhA (CF0529); pyruvate dehydrogenase E1 component subunit beta: pdhB (CF0530); dihydrolipoyl dehydrogenase: lpdA; pyruvate dehydrogenase E2 component (dihydrolipoyllysine-residue acetyltransferase): pdhC (CF0531).
- Oxaloacetate <=> Phosphoenolpyruvate. GTP + Oxaloacetate <=> GDP + Phosphoenolpyruvate + CO2 (R00431, EC 4.1.1.32). Catalysed by phosphoenolpyruvate carboxykinase (GTP): pckA (CF0098).
- Oxaloacetate <=> Phosphoenolpyruvate. ITP + Oxaloacetate <=> IDP + Phosphoenolpyruvate + CO2 (R00726, EC 4.1.1.32). Catalysed by phosphoenolpyruvate carboxykinase (GTP): pckA.
- 4-Coumarate <=> 4-Hydroxystyrene. 4-Coumarate <=> 4-Hydroxystyrene + CO2 (R02952, EC 4.1.1.102). Catalysed by flavin prenyltransferase: ubiD.
- L-Tyrosine <=> 3-(4-Hydroxyphenyl)pyruvate. L-Tyrosine + 2-Oxoglutarate <=> 3-(4-Hydroxyphenyl)pyruvate + L-Glutamate (R00734, EC 2.6.1.1). Catalysed by aspartate aminotransferase: tyrB.
- Dimethylallyl diphosphate <=> tRNA containing 6-isopentenyladenosine. Dimethylallyl diphosphate + tRNA adenine <=> Diphosphate + tRNA containing 6-isopentenyladenosine (R01122, EC 2.5.1.75). Catalysed by tRNA dimethylallyltransferase: miaA (CF0158).
- Dimethylallyl diphosphate <=> 1-Hydroxy-2-methyl-2-butenyl 4-diphosphate. Dimethylallyl diphosphate + 2 Oxidized ferredoxin + H2O <=> 1-Hydroxy-2-methyl-2-butenyl 4-diphosphate + 2 Reduced ferredoxin + 2 H+ (R08210, EC 1.17.7.4). Catalysed by 4-hydroxy-3-methylbut-2-en-1-yl diphosphate reductase: lytB.
- 3-[(1-Carboxyvinyl)oxy]benzoate <=> 6-Amino-6-deoxyfutalosine. S-Adenosyl-L-methionine + 3-[(1-Carboxyvinyl)oxy]benzoate + H2O <=> 6-Amino-6-deoxyfutalosine + L-Methionine + HCO3- (R10667, EC 2.5.1.120). Catalysed by aminodeoxyfutalosine synthase: CF0776 (BAE81548.1).
- Dehypoxanthine futalosine <=> Cyclic dehypoxanthine futalosine. Dehypoxanthine futalosine + S-Adenosyl-L-methionine <=> Cyclic dehypoxanthine futalosine + 5'-Deoxyadenosine + L-Methionine (R08588, EC 1.21.98.1). Catalysed by cyclic dehypoxanthinyl futalosine synthase: oxr4 (CF0159).
- L-Valine <=> 3-Methyl-2-oxobutanoic acid. L-Valine + H2O + NAD+ <=> 3-Methyl-2-oxobutanoic acid + Ammonia + NADH + H+ (R01434, EC 1.4.1.9). Catalysed by leucine dehydrogenase: gdhA (CF0166).
- L-Isoleucine <=> (S)-3-Methyl-2-oxopentanoic acid. L-Isoleucine + NAD+ + H2O <=> (S)-3-Methyl-2-oxopentanoic acid + Ammonia + NADH + H+ (R02196, EC 1.4.1.9). Catalysed by leucine dehydrogenase: gdhA.
- 2-Oxoglutarate <=> Succinyl-CoA. 2-Oxoglutarate + CoA + NAD+ <=> Succinyl-CoA + CO2 + NADH + H+ (R08549, EC 1.2.1.105). Catalysed by 2-oxoglutarate dehydrogenase E1 component: sucA (CF0587); dihydrolipoyl dehydrogenase: lpdA; 2-oxoglutarate dehydrogenase E2 component (dihydrolipoamide succinyltransferase): sucB1 (CF0586), sucB2 (CF0789).
- Uroporphyrinogen I <=> Coproporphyrinogen I. Uroporphyrinogen I <=> Coproporphyrinogen I + 4 CO2 (R04972, EC 4.1.1.37). Catalysed by uroporphyrinogen decarboxylase: hemE.
- Coproporphyrinogen III <=> Coproporphyrin III. Coproporphyrinogen III + 3 Oxygen <=> Coproporphyrin III + 3 Hydrogen peroxide (R04178, EC 1.3.3.15). Catalysed by protoporphyrinogen/coproporphyrinogen III oxidase: hemY.
- 3-Phospho-D-glycerate <=> 3-Phospho-D-glyceroyl phosphate. ATP + 3-Phospho-D-glycerate <=> ADP + 3-Phospho-D-glyceroyl phosphate (R01512, EC 2.7.2.3). Catalysed by phosphoglycerate kinase: pgk (CF0943).
- 2-Phospho-D-glycerate <=> Phosphoenolpyruvate. 2-Phospho-D-glycerate <=> Phosphoenolpyruvate + H2O (R00658, EC 4.2.1.11). Catalysed by enolase 1/2/3: eno (CF0051).
- 2-Phospho-D-glycerate <=> 3-Phospho-D-glycerate (R01518, EC 5.4.2.11). Catalysed by 2,3-bisphosphoglycerate-dependent phosphoglycerate mutase: pgmA (CF0110).
- CDP-diacylglycerol <=> Phosphatidylserine. CDP-diacylglycerol + L-Serine <=> CMP + Phosphatidylserine (R01800, EC 2.7.8.8). Catalysed by CDP-diacylglycerol---serine O-phosphatidyltransferase: pssA (CF0235).
- Phosphatidylserine <=> Phosphatidylethanolamine. Phosphatidylserine <=> Phosphatidylethanolamine + CO2 (R02055, EC 4.1.1.65). Catalysed by phosphatidylserine decarboxylase: psdD (CF0087).
- Phosphatidate <=> CDP-diacylglycerol. CTP + Phosphatidate <=> Diphosphate + CDP-diacylglycerol (R01799, EC 2.7.7.41). Catalysed by phosphatidate cytidylyltransferase: cdsA (CF0832).
- Phosphatidate <=> 1-Acyl-sn-glycerol 3-phosphate. Phosphatidate + CoA <=> 1-Acyl-sn-glycerol 3-phosphate + Acyl-CoA (R02241, EC 2.3.1.51). Catalysed by 1-acyl-sn-glycerol-3-phosphate acyltransferase: sga (CF0168), plsC (CF0834).
- ADP <=> ATP. ATP + NDP <=> ADP + Nucleoside triphosphate (R00331, EC 2.7.4.6). Catalysed by nucleoside-diphosphate kinase: ndk (CF0885).
- sn-Glycerol 3-phosphate <=> Glycerone phosphate. sn-Glycerol 3-phosphate + NAD+ <=> Glycerone phosphate + NADH + H+ (R00842, EC 1.1.1.94). Catalysed by glycerol-3-phosphate dehydrogenase (NAD(P)+): gpdA (CF0102).
- sn-Glycerol 3-phosphate <=> Glycerone phosphate. sn-Glycerol 3-phosphate + NADP+ <=> Glycerone phosphate + NADPH + H+ (R00844, EC 1.1.1.94). Catalysed by glycerol-3-phosphate dehydrogenase (NAD(P)+): gpdA.
- D-Ribulose 5-phosphate <=> D-Xylulose 5-phosphate (R01529, EC 5.1.3.1). Catalysed by ribulose-phosphate 3-epimerase: rpe (CF0457).
- 2-Polyprenyl-6-methoxy-1,4-benzoquinone <=> 2-Polyprenyl-3-methyl-6-methoxy-1,4-benzoquinone. 2-Polyprenyl-6-methoxy-1,4-benzoquinone + S-Adenosyl-L-methionine <=> 2-Polyprenyl-3-methyl-6-methoxy-1,4-benzoquinone + S-Adenosyl-L-homocysteine (R08774). Catalysed by demethylmenaquinone methyltransferase / 2-methoxy-6-polyprenyl-1,4-benzoquinol methylase: rrm9.
- D-Fructose 6-phosphate <=> D-Fructose 1,6-bisphosphate. ATP + D-Fructose 6-phosphate <=> ADP + D-Fructose 1,6-bisphosphate (R00756, EC 2.7.1.11). Catalysed by 6-phosphofructokinase 1: pfkA2 (CF0395).
- D-Fructose 1,6-bisphosphate <=> Glycerone phosphate + D-Glyceraldehyde 3-phosphate (R01068, EC 4.1.2.13). Catalysed by fructose-bisphosphate aldolase, class I: dhnA (CF0509).
- D-Glyceraldehyde 3-phosphate <=> Glycerone phosphate (R01015, EC 5.3.1.1). Catalysed by triosephosphate isomerase (TIM): tpiS (CF0695).
- D-Glyceraldehyde 3-phosphate <=> 3-Phospho-D-glyceroyl phosphate. D-Glyceraldehyde 3-phosphate + Orthophosphate + NAD+ <=> 3-Phospho-D-glyceroyl phosphate + NADH + H+ (R01061, EC 1.2.1.12). Catalysed by glyceraldehyde 3-phosphate dehydrogenase (phosphorylating): gapA (CF0890).
- D-Glyceraldehyde 3-phosphate + D-Fructose 6-phosphate <=> D-Erythrose 4-phosphate + D-Xylulose 5-phosphate. D-Fructose 6-phosphate + D-Glyceraldehyde 3-phosphate <=> D-Erythrose 4-phosphate + D-Xylulose 5-phosphate (R01067, EC 2.2.1.1). Catalysed by transketolase: tkt (CF0141).
- D-Glyceraldehyde 3-phosphate + Sedoheptulose 7-phosphate <=> D-Xylulose 5-phosphate + D-Ribose 5-phosphate. Sedoheptulose 7-phosphate + D-Glyceraldehyde 3-phosphate <=> D-Ribose 5-phosphate + D-Xylulose 5-phosphate (R01641, EC 2.2.1.1). Catalysed by transketolase: tkt.
- D-Ribose 5-phosphate <=> 5-Phospho-alpha-D-ribose 1-diphosphate. ATP + D-Ribose 5-phosphate <=> AMP + 5-Phospho-alpha-D-ribose 1-diphosphate (R01049, EC 2.7.6.1). Catalysed by ribose-phosphate pyrophosphokinase: kprS (CF0433).
- D-Ribose 5-phosphate <=> D-Ribulose 5-phosphate (R01056, EC 5.3.1.6). Catalysed by ribose 5-phosphate isomerase A: rpiA (CF0371).
- D-Glyceraldehyde 3-phosphate + Sedoheptulose 7-phosphate <=> D-Erythrose 4-phosphate + D-Fructose 6-phosphate. Sedoheptulose 7-phosphate + D-Glyceraldehyde 3-phosphate <=> D-Erythrose 4-phosphate + D-Fructose 6-phosphate (R08575, EC 2.2.1.2). Catalysed by transaldolase: talA (CF0322).
- D-Fructose 6-phosphate <=> D-Fructose 1,6-bisphosphate. Diphosphate + D-Fructose 6-phosphate <=> Orthophosphate + D-Fructose 1,6-bisphosphate (R00764, EC 2.7.1.90). Catalysed by diphosphate-dependent phosphofructokinase: pfkA1 (CF0393).
- 2-Oxoadipate <=> Glutaryl-CoA. 2-Oxoadipate + CoA + NAD+ <=> Glutaryl-CoA + CO2 + NADH + H+ (R01933, EC 1.2.1.-). Catalysed by dihydrolipoyl dehydrogenase: lpdA; 2-oxoglutarate dehydrogenase E2 component (dihydrolipoamide succinyltransferase): sucB1, sucB2.
- Indole <=> L-Tryptophan. L-Serine + Indole <=> L-Tryptophan + H2O (R00674, EC 4.2.1.20). Catalysed by tryptophan synthase alpha chain: trpA; tryptophan synthase beta chain: trpB1.
- L-Arginine <=> Agmatine. L-Arginine <=> Agmatine + CO2 (R00566, EC 4.1.1.19). Catalysed by arginine decarboxylase: ebp04 (CF0286).
- (S)-Malate <=> Fumarate. (S)-Malate <=> Fumarate + H2O (R01082, EC 4.2.1.2). Catalysed by fumarate hydratase, class II: fumC (CF0267).
- alpha-D-Glucose 6-phosphate <=> beta-D-Glucose 6-phosphate (R02739, EC 5.3.1.9). Catalysed by glucose-6-phosphate isomerase: pgi (CF0280).
- beta-D-Glucose 6-phosphate <=> D-Glucono-1,5-lactone 6-phosphate. beta-D-Glucose 6-phosphate + NADP+ <=> D-Glucono-1,5-lactone 6-phosphate + NADPH + H+ (R02736, EC 1.1.1.363, 1.1.1.49). Catalysed by glucose-6-phosphate 1-dehydrogenase: zwf (CF0468).
- D-Glucono-1,5-lactone 6-phosphate <=> 6-Phospho-D-gluconate. D-Glucono-1,5-lactone 6-phosphate + H2O <=> 6-Phospho-D-gluconate (R02035, EC 3.1.1.31). Catalysed by 6-phosphogluconolactonase: devB (CF0469).
- 6-Phospho-D-gluconate <=> D-Ribulose 5-phosphate. 6-Phospho-D-gluconate + NADP+ <=> D-Ribulose 5-phosphate + CO2 + NADPH + H+ (R01528, EC 1.1.1.44). Catalysed by 6-phosphogluconate dehydrogenase: gnd (CF0576).
- 6-Phospho-D-gluconate <=> D-Ribulose 5-phosphate. 6-Phospho-D-gluconate + NAD+ <=> D-Ribulose 5-phosphate + CO2 + NADH + H+ (R10221, EC 1.1.1.343). Catalysed by 6-phosphogluconate dehydrogenase: gnd.
- beta-D-Glucose 6-phosphate <=> D-Glucono-1,5-lactone 6-phosphate. beta-D-Glucose 6-phosphate + NAD+ <=> D-Glucono-1,5-lactone 6-phosphate + NADH + H+ (R10907, EC 1.1.1.363). Catalysed by glucose-6-phosphate 1-dehydrogenase: zwf.
- alpha-D-Glucose 6-phosphate <=> beta-D-Fructose 6-phosphate (R02740, EC 5.3.1.9). Catalysed by glucose-6-phosphate isomerase: pgi.
- alpha-D-Glucose 6-phosphate <=> D-Fructose 6-phosphate (R13199, EC 5.3.1.9). Catalysed by glucose-6-phosphate isomerase: pgi.
- D-Glucose 6-phosphate <=> D-Fructose 6-phosphate (R00771, EC 5.3.1.9). Catalysed by glucose-6-phosphate isomerase: pgi.
- Starch <=> D-Glucose 1-phosphate. Starch + Orthophosphate <=> Amylose + D-Glucose 1-phosphate (R02111, EC 2.4.1.1). Catalysed by glycogen phosphorylase: glgP (CF0532); 4-alpha-glucanotransferase: malQ (CF0551).
- Succinate <=> Succinyl-CoA. ATP + Succinate + CoA <=> ADP + Orthophosphate + Succinyl-CoA (R00405, EC 6.2.1.5). Catalysed by succinyl-CoA synthetase alpha subunit: sucD (CF0230); succinyl-CoA synthetase beta subunit: sucC (CF0229).
- Succinate <=> Fumarate. Quinone + Succinate <=> Hydroquinone + Fumarate (R02164, EC 1.3.5.1). Catalysed by succinate dehydrogenase flavoprotein subunit: sdhA (CF0045); succinate dehydrogenase iron-sulfur subunit: sdhB (CF0046); succinate dehydrogenase cytochrome b subunit: sdhC (CF0044).
- Fe-coproporphyrin III <=> Coproporphyrin III. Fe-coproporphyrin III + 2 H+ <=> Coproporphyrin III + Fe2+ (R11329, EC 4.99.1.9). Catalysed by protoporphyrin/coproporphyrin ferrochelatase: hemZ.
- Aminofructose 6-phosphate <=> Iminoerythrose 4-phosphate. Aminofructose 6-phosphate + D-Ribose 5-phosphate <=> Iminoerythrose 4-phosphate + Sedoheptulose 7-phosphate (R06590, EC 2.2.1.1). Catalysed by transketolase: tkt.
- AMP <=> ADP. ATP + AMP <=> 2 ADP (R00127, EC 2.7.4.3). Catalysed by adenylate kinase: adk1 (CF0265), adk2 (CF0474).
- IMP <=> Xanthosine 5'-phosphate. IMP + NAD+ + H2O <=> Xanthosine 5'-phosphate + NADH + H+ (R01130, EC 1.1.1.205). Catalysed by IMP dehydrogenase: imdH (CF0427).
- Xanthosine 5'-phosphate <=> Xanthosine. Xanthosine 5'-phosphate + H2O <=> Xanthosine + Orthophosphate (R02719, EC 3.1.3.5). Catalysed by 5'/3'-nucleotidase: surE (CF0488).
- L-Leucine <=> 4-Methyl-2-oxopentanoate. L-Leucine + H2O + NAD+ <=> 4-Methyl-2-oxopentanoate + Ammonia + NADH + H+ (R01088, EC 1.4.1.9). Catalysed by leucine dehydrogenase: gdhA.
- Apo-[acyl-carrier protein] <=> Acyl-carrier protein. CoA + Apo-[acyl-carrier protein] <=> Adenosine 3',5'-bisphosphate + Acyl-carrier protein (R01625, EC 2.7.8.7). Catalysed by holo-[acyl-carrier protein] synthase: acpS (CF0538).
- 2-Octaprenyl-6-methoxy-1,4-benzoquinone <=> 2-Octaprenyl-3-methyl-6-methoxy-1,4-benzoquinone. 2-Octaprenyl-6-methoxy-1,4-benzoquinone + S-Adenosyl-L-methionine <=> 2-Octaprenyl-3-methyl-6-methoxy-1,4-benzoquinone + S-Adenosyl-L-homocysteine (R04990). Catalysed by demethylmenaquinone methyltransferase / 2-methoxy-6-polyprenyl-1,4-benzoquinol methylase: rrm9.
- (S)-3-Methyl-2-oxopentanoic acid + Enzyme N6-(lipoyl)lysine <=> [Dihydrolipoyllysine-residue (2-methylpropanoyl)transferase] S-(2-methylbutanoyl)dihydrolipoyllysine + CO2 (R04225, EC 1.2.4.4). Catalysed by 2-oxoisovalerate dehydrogenase E1 component: pdhAB (CF0679).
- Enzyme N6-(dihydrolipoyl)lysine + NAD+ <=> Enzyme N6-(lipoyl)lysine + NADH + H+ (R07618, EC 1.8.1.4). Catalysed by dihydrolipoyl dehydrogenase: lpdA.

Other genes on the map:
- plsX (CF0208): phospholipid synthesis protein [K03621; EC 2.3.1.274]

Modules complete in this genome:
- Shikimate pathway, phosphoenolpyruvate + erythrose-4P => chorismate (M00022)
- Heme biosynthesis, plants and bacteria, glutamate => heme (M00121)

Related pathways:
- Glycolysis / Gluconeogenesis; Citrate cycle (TCA cycle); Pentose phosphate pathway; Mycolic acid biosynthesis; Ubiquinone and other terpenoid-quinone biosynthesis; Purine metabolism; Alanine, aspartate and glutamate metabolism; Glycine, serine and threonine metabolism; Monobactam biosynthesis; Cysteine and methionine metabolism; Valine, leucine and isoleucine degradation; Valine, leucine and isoleucine biosynthesis; Lysine biosynthesis; Tryptophan metabolism; Phenylalanine, tyrosine and tryptophan biosynthesis; Starch and sucrose metabolism; Glycerophospholipid metabolism; Glyoxylate and dicarboxylate metabolism; Riboflavin metabolism; Pantothenate and CoA biosynthesis; Porphyrin metabolism; Terpenoid backbone biosynthesis
